1321783.0 (lanl/friendlyNets): Transport
Organism: Peptostreptococcaceae bacterium oral taxon 113
87 reactions and 67 genes.
The model file names no subsystems; reactions are grouped by the subsystem or pathway that their identifiers have in BiGG, VMH, KEGG or MetaCyc, so a group may be only a fragment of its pathway.

1. L-methionine R-oxide transport via ABC system (rxn05614_c0)
   L-methionine R-oxide [extracellular space] + H2O [cytosol] + ATP [cytosol] -> L-methionine R-oxide [cytosol] + ADP [cytosol] + Phosphate [cytosol] + H+ [cytosol]
   Genes: ERJ84908.1 and ERJ84907.1

2. Lead (Pb+2) ABC transporter (rxn10344_c0)
   Pb [cytosol] + H2O [cytosol] + ATP [cytosol] -> Pb [extracellular space] + ADP [cytosol] + Phosphate [cytosol] + H+ [cytosol]
   Genes: ERJ80864.1 or ERJ81398.1 or ERJ83545.1

3. oligopeptide-transporting ATPase (rxn05542_c0), EC 3.6.3.23, 3.A.1.5.-
   L-alanylglycine [extracellular space] + H2O [cytosol] + ATP [cytosol] -> L-alanylglycine [cytosol] + ADP [cytosol] + Phosphate [cytosol] + H+ [cytosol]
   Genes: ERJ82900.1 or ERJ82601.1 or ERJ84521.1 or ERJ84315.1 or ERJ79523.1 or ERJ84523.1

4. Dipeptide transport via ABC system (ala-thr) (rxn05545_c0), EC 3.A.1.5.-
   ala-L-Thr-L [extracellular space] + H2O [cytosol] + ATP [cytosol] -> ala-L-Thr-L [cytosol] + ADP [cytosol] + Phosphate [cytosol] + H+ [cytosol]
   Genes: ERJ82900.1 or ERJ82601.1 or ERJ84521.1 or ERJ84315.1 or ERJ79523.1 or ERJ84523.1

5. Dipeptide transport via ABC system (ala-glu) (rxn05541_c0), EC 3.A.1.5.-
   ala-L-glu-L [extracellular space] + H2O [cytosol] + ATP [cytosol] -> ala-L-glu-L [cytosol] + ADP [cytosol] + Phosphate [cytosol] + H+ [cytosol]
   Genes: ERJ82900.1 or ERJ82601.1 or ERJ84521.1 or ERJ84315.1 or ERJ79523.1 or ERJ84523.1

6. Cadmium-translocating P-type ATPase (rxn05516_c0), EC 3.6.3.3, 3.6.3.46, 3.A.3.-.-
   Cd2+ [cytosol] + H2O [cytosol] + ATP [cytosol] -> Cd2+ [extracellular space] + ADP [cytosol] + Phosphate [cytosol] + H+ [cytosol]
   Genes: ERJ80864.1 or ERJ81398.1 or ERJ83545.1

7. Cob(1)alamin transport via ABC system (periplasm) (rxn08192_c0), EC 3.6.3.33
   Cbl [extracellular space] + H2O [cytosol] + ATP [cytosol] -> Cbl [cytosol] + ADP [cytosol] + Phosphate [cytosol] + H+ [cytosol]
   Genes: (ERJ79758.1 and (ERJ85252.1 or ERJ79759.1 or ERJ85131.1)) or ERJ81623.1

8. Na+/glutamate symport (rxn05298_c0)
   L-Glutamate [extracellular space] + Na+ [extracellular space] <-> Na+ [cytosol] + L-Glutamate [cytosol]
   Genes: ERJ83531.1 or ERJ84540.1

9. GLUt2 (rxn05297_c0)
   L-Glutamate [extracellular space] + H+ [extracellular space] <-> L-Glutamate [cytosol] + H+ [cytosol]
   Genes: ERJ83531.1

10. nonpolar-amino-acid-transporting ATPase (rxn05161_c0), EC 3.6.3.22
   L-Leucine [extracellular space] + H2O [cytosol] + ATP [cytosol] -> L-Leucine [cytosol] + ADP [cytosol] + Phosphate [cytosol] + H+ [cytosol]
   Genes: ERJ85206.1 or ERJ85207.1 or ERJ85203.1 or ERJ85205.1 or ERJ85204.1

11. chromate transport out via proton antiport (rxn05526_c0), EC 2.A.51.-.-
   H+ [extracellular space] + chromate [cytosol] <-> chromate [extracellular space] + H+ [cytosol]
   Genes: ERJ80178.1 or ERJ80177.1

12. oligopeptide-transporting ATPase (rxn05539_c0), EC 3.6.3.23, 3.A.1.5.-
   Cys-Gly [extracellular space] + H2O [cytosol] + ATP [cytosol] -> Cys-Gly [cytosol] + ADP [cytosol] + Phosphate [cytosol] + H+ [cytosol]
   Genes: ERJ82900.1 or ERJ82598.1 or ERJ85138.1 or ERJ82898.1 or ERJ82601.1 or ERJ84521.1 or ERJ84315.1 or ERJ79523.1 or ERJ84523.1 or ERJ85137.1

13. transport of (r)-3-hydroxybutanoate [extraorganism-cytosol](passive) (rxn12405_c0)
   (R)-3-Hydroxybutanoate [extracellular space] <-> (R)-3-Hydroxybutanoate [cytosol]
   Genes: ERJ84002.1 or ERJ83352.1

14. nickel transport via ABC system (rxn05174_c0), EC 3.6.3.24, 7.2.2.i
   Ni2+ [extracellular space] + H2O [cytosol] + ATP [cytosol] -> Ni2+ [cytosol] + ADP [cytosol] + Phosphate [cytosol] + H+ [cytosol]
   Genes: ERJ82899.1 or ERJ82897.1

15. potassium irreversible transport via proton symporter (rxn05595_c0), EC 2.A.37.-.-
   K+ [extracellular space] + H+ [extracellular space] <-> K+ [cytosol] + H+ [cytosol]
   Genes: ERJ83320.1 or ERJ83319.1

16. oligopeptide-transporting ATPase (rxn05535_c0), EC 3.6.3.23, 3.A.1.5.-
   Gly-Met [extracellular space] + H2O [cytosol] + ATP [cytosol] -> Gly-Met [cytosol] + ADP [cytosol] + Phosphate [cytosol] + H+ [cytosol]
   Genes: ERJ82900.1 or ERJ82601.1 or ERJ84521.1 or ERJ84315.1 or ERJ79523.1 or ERJ84523.1

17. phosphate-transporting ATPase (rxn05145_c0), EC 3.6.3.27, 3.A.1.7.-, 7.3.2.1
   Phosphate [extracellular space] + H2O [cytosol] + ATP [cytosol] -> ADP [cytosol] + 2 Phosphate [cytosol] + H+ [cytosol]
   Genes: ERJ82264.1 or ERJ85171.1 or ERJ81345.1 or ERJ83414.1 or ERJ83718.1 or ERJ81966.1 or ERJ84912.1 or ERJ82262.1 or ERJ80810.1

18. nonpolar-amino-acid-transporting ATPase (rxn05219_c0), EC 3.6.3.22
   L-Methionine [extracellular space] + H2O [cytosol] + ATP [cytosol] -> L-Methionine [cytosol] + ADP [cytosol] + Phosphate [cytosol] + H+ [cytosol]
   Genes: ERJ84909.1 or (ERJ84908.1 and ERJ84907.1)

19. zinc transport via ABC system (rxn05150_c0), EC 3.A.1.15.-, 7.2.2.s
   Zn2+ [extracellular space] + H2O [cytosol] + ATP [cytosol] -> Zn2+ [cytosol] + ADP [cytosol] + Phosphate [cytosol] + H+ [cytosol]
   Genes: ERJ82693.1 or ERJ82691.1

20. oligopeptide-transporting ATPase (rxn05533_c0), EC 3.6.3.23, 3.A.1.5.-
   ala-L-asp-L [extracellular space] + H2O [cytosol] + ATP [cytosol] -> ala-L-asp-L [cytosol] + ADP [cytosol] + Phosphate [cytosol] + H+ [cytosol]
   Genes: ERJ82900.1 or ERJ82601.1 or ERJ84521.1 or ERJ84315.1 or ERJ79523.1 or ERJ84523.1

21. ATP phosphohydrolase (taurine-importing) (rxn05172_c0), EC 3.6.3.36, 3.A.1.17.-
   Taurine [extracellular space] + H2O [cytosol] + ATP [cytosol] -> Taurine [cytosol] + ADP [cytosol] + Phosphate [cytosol] + H+ [cytosol]
   Genes: ERJ80216.1

22. Gly-Phe ABC transporters (rxn12850_c0), EC 3.A.1.5.-
   Gly-Phe [extracellular space] + H2O [cytosol] + ATP [cytosol] -> ADP [cytosol] + Phosphate [cytosol] + H+ [cytosol] + Gly-Phe [cytosol]
   Genes: ERJ82900.1 or ERJ82601.1 or ERJ84521.1 or ERJ84315.1 or ERJ79523.1 or ERJ84523.1

23. D-methionine transport via ABC system (rxn05183_c0), EC 7.4.2.j
   D-Methionine [extracellular space] + H2O [cytosol] + ATP [cytosol] -> D-Methionine [cytosol] + ADP [cytosol] + Phosphate [cytosol] + H+ [cytosol]
   Genes: ERJ84908.1 and ERJ84907.1

24. Aspartate-H+ symport (rxn05217_c0)
   L-Aspartate [extracellular space] + H+ [extracellular space] <-> L-Aspartate [cytosol] + H+ [cytosol]
   Genes: ERJ83531.1

25. Gly-Cys ABC transporters (rxn12848_c0), EC 3.A.1.5.-
   Gly-Cys [extracellular space] + H2O [cytosol] + ATP [cytosol] -> ADP [cytosol] + Phosphate [cytosol] + H+ [cytosol] + Gly-Cys [cytosol]
   Genes: ERJ82900.1 or ERJ82601.1 or ERJ84521.1 or ERJ84315.1 or ERJ79523.1 or ERJ84523.1 or ERJ80167.1 or ERJ84524.1 or ERJ84200.1 or ERJ80168.1 or ERJ84525.1

26. oligopeptide-transporting ATPase (rxn05547_c0), EC 3.6.3.23, 3.A.1.5.-
   Gly-Gln [extracellular space] + H2O [cytosol] + ATP [cytosol] -> ADP [cytosol] + Phosphate [cytosol] + H+ [cytosol] + Gly-Gln [cytosol]
   Genes: ERJ82900.1 or ERJ82601.1 or ERJ84521.1 or ERJ84315.1 or ERJ79523.1 or ERJ84523.1

27. ATP phosphohydrolase (vitamin B12-importing) (rxn05515_c0), EC 3.6.3.33
   Vitamin B12r [extracellular space] + H2O [cytosol] + ATP [cytosol] -> Vitamin B12r [cytosol] + ADP [cytosol] + Phosphate [cytosol] + H+ [cytosol]
   Genes: ERJ79758.1 and (ERJ85252.1 or ERJ79759.1 or ERJ85131.1)

28. iron (II) transport via diffusion (extracellular to periplasm) (rxn08475_c0)
   Fe2+ [cytosol] <-> Fe2+ [extracellular space]
   Genes: ERJ83250.1

29. Maltose-ABC transport (rxn05170_c0), EC 3.6.3.18, 3.6.3.19, 3.A.1.1.-
   Maltose [extracellular space] + H2O [cytosol] + ATP [cytosol] -> ADP [cytosol] + Phosphate [cytosol] + H+ [cytosol] + Maltose [cytosol]
   Genes: ERJ85218.1 or ERJ85213.1 or ERJ85217.1

30. L-lactate reversible transport via proton symport (rxn05602_c0)
   L-Lactate [extracellular space] + H+ [extracellular space] <-> L-Lactate [cytosol] + H+ [cytosol]
   Genes: ERJ80488.1

31. Gly-Try ABC transporters (rxn12851_c0), EC 3.A.1.5.-
   Gly-Tyr [extracellular space] + H2O [cytosol] + ATP [cytosol] -> ADP [cytosol] + Phosphate [cytosol] + H+ [cytosol] + Gly-Tyr [cytosol]
   Genes: ERJ82900.1 or ERJ82601.1 or ERJ84521.1 or ERJ84315.1 or ERJ79523.1 or ERJ84523.1

32. cobalt (Co+2) transport via diffusion (extracellular to periplasm) (rxn08241_c0)
   Co2+ [cytosol] <-> Co2+ [extracellular space]
   Genes: ERJ84541.1

33. L-methionine S-oxide transport via ABC system (rxn05613_c0)
   L-Methionine S-oxide [extracellular space] + H2O [cytosol] + ATP [cytosol] -> ADP [cytosol] + Phosphate [cytosol] + H+ [cytosol] + L-Methionine S-oxide [cytosol]
   Genes: ERJ84908.1 and ERJ84907.1

34. Mercury (Hg+2) ABC transporter (periplasm) (rxn08715_c0)
   Hg2+ [cytosol] + H2O [cytosol] + ATP [cytosol] -> Hg2+ [extracellular space] + ADP [cytosol] + Phosphate [cytosol] + H+ [cytosol]
   Genes: ERJ80864.1 or ERJ81398.1 or ERJ83545.1

35. oligopeptide-transporting ATPase (rxn05544_c0), EC 3.6.3.23, 3.A.1.5.-
   Ala-Leu [extracellular space] + H2O [cytosol] + ATP [cytosol] -> ADP [cytosol] + Phosphate [cytosol] + H+ [cytosol] + Ala-Leu [cytosol]
   Genes: ERJ82900.1 or ERJ82601.1 or ERJ84521.1 or ERJ84315.1 or ERJ79523.1 or ERJ84523.1

36. nitrate-transporting ATPase (rxn05171_c0), EC 3.6.3.26, 7.3.2.e
   Nitrate [extracellular space] + H2O [cytosol] + ATP [cytosol] -> ADP [cytosol] + Phosphate [cytosol] + H+ [cytosol] + Nitrate [cytosol]
   Genes: ERJ80216.1

37. Nitrate reductase (Ubiquinol-8) (periplasm) (rxn09001_c0), EC 1.7.99.4
   Nitrate [cytosol] + Ubiquinol-8 [cytosol] + 2 H+ [cytosol] -> Nitrite [cytosol] + Ubiquinone-8 [cytosol] + H2O [cytosol] + 2 H+ [extracellular space]
   Genes: ERJ83427.1

38. Nitrate reductase cytochrome-c type (2 protons translocated) (rxn14427_c0)
   Cytochrome-C-red [cytosol] + 3 H+ [extracellular space] + Nitrate [cytosol] <-> Cytochrome-C-ox [cytosol] + H2O [cytosol] + Nitrite [cytosol]
   Genes: ERJ83427.1

39. oligopeptide-transporting ATPase (rxn05537_c0), EC 3.6.3.23
   gly-asp-L [extracellular space] + H2O [cytosol] + ATP [cytosol] -> ADP [cytosol] + Phosphate [cytosol] + H+ [cytosol] + gly-asp-L [cytosol]
   Genes: ERJ82900.1 or ERJ82601.1 or ERJ84521.1 or ERJ84315.1 or ERJ79523.1 or ERJ84523.1

40. phosphate transport in/out via three Na+ symporter (rxn05313_c0), EC 2.A.58.-.-
   Phosphate [extracellular space] + 3 Na+ [extracellular space] <-> Phosphate [cytosol] + 3 Na+ [cytosol]
   Genes: ERJ79751.1

41. Dipeptide transport via ABC system (gly-pro-L) (rxn05538_c0), EC 3.A.1.5.-
   gly-pro-L [extracellular space] + H2O [cytosol] + ATP [cytosol] -> ADP [cytosol] + Phosphate [cytosol] + H+ [cytosol] + gly-pro-L [cytosol]
   Genes: ERJ82900.1 or ERJ82601.1 or ERJ84521.1 or ERJ84315.1 or ERJ79523.1 or ERJ84523.1

42. Gly-Leu ABC transporters (rxn12849_c0), EC 3.A.1.5.-
   Gly-Leu [extracellular space] + H2O [cytosol] + ATP [cytosol] -> ADP [cytosol] + Phosphate [cytosol] + H+ [cytosol] + Gly-Leu [cytosol]
   Genes: ERJ82900.1 or ERJ82601.1 or ERJ84521.1 or ERJ84315.1 or ERJ79523.1 or ERJ84523.1

43. nonpolar-amino-acid-transporting ATPase (rxn05179_c0), EC 3.6.3.22
   L-Isoleucine [extracellular space] + H2O [cytosol] + ATP [cytosol] -> L-Isoleucine [cytosol] + ADP [cytosol] + Phosphate [cytosol] + H+ [cytosol]
   Genes: ERJ85206.1 or ERJ85207.1 or ERJ85203.1 or ERJ85205.1 or ERJ85204.1

44. ABC-type manganese permease complex (rxn05149_c0), EC 3.6.3.35, 3.A.1.15.-, 7.2.2.c
   Mn2+ [extracellular space] + H2O [cytosol] + ATP [cytosol] -> Mn2+ [cytosol] + ADP [cytosol] + Phosphate [cytosol] + H+ [cytosol]
   Genes: ERJ80364.1 and ERJ80366.1 and ERJ80363.1 and ERJ80365.1

45. Vitamin ABC transport (rxn05187_c0)
   Vitamin B12 [extracellular space] + H2O [cytosol] + ATP [cytosol] -> Vitamin B12 [cytosol] + ADP [cytosol] + Phosphate [cytosol] + H+ [cytosol]
   Genes: ERJ81623.1 or (ERJ79758.1 and (ERJ85252.1 or ERJ79759.1 or ERJ85131.1))

46. Dipeptide transport via ABC system (gly-glu) (rxn05534_c0)
   gly-glu-L [extracellular space] + H2O [cytosol] + ATP [cytosol] -> ADP [cytosol] + Phosphate [cytosol] + H+ [cytosol] + gly-glu-L [cytosol]
   Genes: ERJ82900.1 or ERJ82601.1 or ERJ84521.1 or ERJ84315.1 or ERJ79523.1 or ERJ84523.1

47. oligopeptide-transporting ATPase (rxn05540_c0), EC 3.6.3.23, 3.A.1.5.-
   Ala-Gln [extracellular space] + H2O [cytosol] + ATP [cytosol] -> ADP [cytosol] + Phosphate [cytosol] + H+ [cytosol] + Ala-Gln [cytosol]
   Genes: ERJ82900.1 or ERJ82601.1 or ERJ84521.1 or ERJ84315.1 or ERJ79523.1 or ERJ84523.1

48. Uracil permease (rxn05197_c0), EC 2.A.40.-.-
   Uracil [extracellular space] + H+ [extracellular space] <-> H+ [cytosol] + Uracil [cytosol]
   Genes: ERJ84024.1 or ERJ84024.1

49. Dipeptide transport via ABC system (met-ala) (rxn05536_c0), EC 3.A.1.5.-
   met-L-ala-L [extracellular space] + H2O [cytosol] + ATP [cytosol] -> ADP [cytosol] + Phosphate [cytosol] + H+ [cytosol] + met-L-ala-L [cytosol]
   Genes: ERJ82900.1 or ERJ82601.1 or ERJ84521.1 or ERJ84315.1 or ERJ79523.1 or ERJ84523.1

50. nonpolar-amino-acid-transporting ATPase (rxn05168_c0), EC 3.6.3.22
   L-Valine [extracellular space] + H2O [cytosol] + ATP [cytosol] -> L-Valine [cytosol] + ADP [cytosol] + Phosphate [cytosol] + H+ [cytosol]
   Genes: ERJ85206.1 or ERJ85207.1 or ERJ85203.1 or ERJ85205.1 or ERJ85204.1

51. Dipeptide transport via ABC system (gly-asn) (rxn05546_c0), EC 3.A.1.5.-
   gly-asn-L [extracellular space] + H2O [cytosol] + ATP [cytosol] -> gly-asn-L [cytosol] + ADP [cytosol] + Phosphate [cytosol] + H+ [cytosol]
   Genes: ERJ82900.1 or ERJ82601.1 or ERJ84521.1 or ERJ84315.1 or ERJ79523.1 or ERJ84523.1

52. Potassium uptake (rxn05206_c0), EC 1.A.1.-.-
   K+ [extracellular space] <-> K+ [cytosol]
   Genes: ERJ80370.1

53. oligopeptide-transporting ATPase (rxn05543_c0), EC 3.6.3.23, 3.A.1.5.-
   Ala-His [extracellular space] + H2O [cytosol] + ATP [cytosol] -> ADP [cytosol] + Phosphate [cytosol] + H+ [cytosol] + Ala-His [cytosol]
   Genes: ERJ82900.1 or ERJ82601.1 or ERJ84521.1 or ERJ84315.1 or ERJ79523.1 or ERJ84523.1

54. Adenosylcobalamin transport via ABC system (periplasm) (rxn08070_c0), EC 3.6.3.33
   Calomide [extracellular space] + H2O [cytosol] + ATP [cytosol] -> Calomide [cytosol] + ADP [cytosol] + Phosphate [cytosol] + H+ [cytosol]
   Genes: ERJ85252.1 or ERJ79759.1 or ERJ85131.1 or ERJ79758.1 or ERJ81623.1

55. D-alanyl-D-alanine (DalaDala) transport via ABC system (periplasm) (rxn08098_c0), EC 3.6.3.23
   Ala-Ala [extracellular space] + H2O [cytosol] + ATP [cytosol] -> ADP [cytosol] + Phosphate [cytosol] + H+ [cytosol] + Ala-Ala [cytosol]
   Genes: ERJ82598.1 or ERJ85138.1 or ERJ82898.1 or ERJ82601.1 or ERJ85137.1

56. H2Ot5 (rxn05319_c0)
   H2O [cytosol] -> H2O [extracellular space]

57. ATP phosphohydrolase (ferric-ion-transporting) (rxn05195_c0), EC 3.6.3.30, 7.2.2.e
   H2O [cytosol] + ATP [cytosol] + fe3 [extracellular space] -> ADP [cytosol] + Phosphate [cytosol] + H+ [cytosol] + fe3 [cytosol]

58. O2 transport via diffusion (rxn05468_c0)
   O2 [extracellular space] <-> O2 [cytosol]

59. CO2 transporter via diffusion (rxn05467_c0)
   CO2 [extracellular space] <-> CO2 [cytosol]

60. ADNt2r (rxn05318_c0)
   H+ [extracellular space] + Adenosine [extracellular space] -> H+ [cytosol] + Adenosine [cytosol]

61. Transport of putrescine, extracellular (rxn05687_c0)
   H+ [extracellular space] + Putrescine [extracellular space] -> H+ [cytosol] + Putrescine [cytosol]

62. calcium transport in/out via proton antiporter (rxn05514_c0), EC 2.A.19.-.-
   Ca2+ [extracellular space] + H+ [cytosol] -> Ca2+ [cytosol] + H+ [extracellular space]

63. Transport of 7,8-diaminononanoate, extracellular (rxn09689_c0)
   7-8-Diaminononanoate [cytosol] + H+ [cytosol] -> H+ [extracellular space] + 7-8-Diaminononanoate [extracellular space]

64. Transport of deoxyadenosine, extracellular (rxn05317_c0)
   H+ [extracellular space] + Deoxyadenosine [extracellular space] -> H+ [cytosol] + Deoxyadenosine [cytosol]

65. Dephospho-CoA transporter (rxn13781_c0)
   2 H+ [extracellular space] + Dephospho-CoA [extracellular space] -> 2 H+ [cytosol] + Dephospho-CoA [cytosol]

66. spermidine transport via ABC system (rxn05175_c0), EC 3.6.3.31
   H2O [cytosol] + ATP [cytosol] + Spermidine [extracellular space] -> ADP [cytosol] + Phosphate [cytosol] + H+ [cytosol] + Spermidine [cytosol]

67. ARGt2 (rxn05303_c0)
   L-Arginine [extracellular space] + H+ [extracellular space] -> L-Arginine [cytosol] + H+ [cytosol]

68. riboflavin transport in via proton symport (rxn05645_c0)
   H+ [extracellular space] + Riboflavin [extracellular space] -> H+ [cytosol] + Riboflavin [cytosol]

69. Heme transport via ABC system (rxn05148_c0)
   H2O [cytosol] + ATP [cytosol] + Heme [extracellular space] -> ADP [cytosol] + Phosphate [cytosol] + Heme [cytosol] + H+ [cytosol]

70. Thiamine transporter (rxn09657_c0)
   H+ [extracellular space] + Thiamin [extracellular space] -> H+ [cytosol] + Thiamin [cytosol]

71. L-lysine transport in via proton symport (periplasm) (rxn08854_c0)
   L-Lysine [extracellular space] + H+ [extracellular space] -> L-Lysine [cytosol] + H+ [cytosol]

72. L-tryptophan transport in via proton symport (rxn05663_c0), EC 2.A.3.1.-
   L-Tryptophan [extracellular space] + H+ [extracellular space] -> L-Tryptophan [cytosol] + H+ [cytosol]

73. Guanosine ion-coupled transport (rxn05204_c0)
   H+ [extracellular space] + Guanosine [extracellular space] -> H+ [cytosol] + Guanosine [cytosol]

74. Transport of 8-amino-7-oxononanoate, extracellular (rxn09701_c0)
   H+ [extracellular space] + 8-Amino-7-oxononanoate [extracellular space] -> H+ [cytosol] + 8-Amino-7-oxononanoate [cytosol]

75. M-diaminopimelic acid ABC transport (periplasm) (rxn08304_c0), EC 7.4.2.-
   H2O [cytosol] + ATP [cytosol] + meso-2,6-Diaminopimelate [extracellular space] -> ADP [cytosol] + Phosphate [cytosol] + H+ [cytosol] + meso-2,6-Diaminopimelate [cytosol]

76. folate transport via proton simport (rxn05255_c0)
   H+ [extracellular space] + Folate [extracellular space] -> H+ [cytosol] + Folate [cytosol]

77. 1,2 diacylglycerol transport via flipping (periplasm to cytoplasm, n-C18:0) (rxn07917_c0)
   1,2-Diacyl-sn-glycerol dioctadecanoyl [extracellular space] -> 1,2-Diacyl-sn-glycerol dioctadecanoyl [cytosol]

78. Reduced glutathione via ABC system (periplasm) (rxn08676_c0), EC 7.4.2.i
   H2O [cytosol] + ATP [cytosol] + GSH [extracellular space] -> ADP [cytosol] + Phosphate [cytosol] + GSH [cytosol] + H+ [cytosol]

79. Chloride/proton antiport (rxn08233_c0)
   H+ [cytosol] + 2 Cl- [extracellular space] -> H+ [extracellular space] + 2 Cl- [cytosol]

80. TRANS-RXNBWI-115525 (rxn29260_c0)
   H+ [cytosol] + fe3 [extracellular space] -> H+ [extracellular space] + fe3 [cytosol]

81. Copper transport via ABC system (rxn10481_c0)
   Cu2+ [extracellular space] + H2O [cytosol] + ATP [cytosol] -> Cu2+ [cytosol] + ADP [cytosol] + Phosphate [cytosol] + H+ [cytosol]
   Genes: ERJ80864.1 or ERJ81398.1 or ERJ83545.1

82. Copper-transporting ATPase (rxn05528_c0), EC 3.6.3.-, 3.6.3.4, 3.A.3.-.-
   H2O [cytosol] + ATP [cytosol] + Cu2+ [cytosol] -> ADP [cytosol] + Phosphate [cytosol] + Cu2+ [extracellular space] + H+ [cytosol]
   Genes: ERJ80864.1 or ERJ81398.1 or ERJ83545.1

83. magnesium transport in/out via permease (no H+) (rxn05616_c0), EC 1.A.35.-.-
   Mg [cytosol] <-> Mg [extracellular space]
   Genes: ERJ84541.1

84. Mg2+-importing ATPase (rxn08924_c0), EC 3.6.3.2, 7.2.2.m
   H2O [cytosol] + ATP [cytosol] + Mg [extracellular space] -> ADP [cytosol] + Phosphate [cytosol] + H+ [cytosol] + Mg [cytosol]

85. magnesium (Mg+2) transport in/out via proton antiport (periplasm) (rxn08921_c0)
   2 H+ [cytosol] + Mg [extracellular space] -> 2 H+ [extracellular space] + Mg [cytosol]

86. cytochrome-aa oxidase (2 protons translocated) (rxn14424_c0)
   cytochrome-aa-red [cytosol] + 0.5 O2 [cytosol] + 4 H+ [cytosol] -> cytochrome-aa-ox [cytosol] + H2O [cytosol] + 2 H+ [extracellular space]

87. cytochrome-aa reductase (menaquinol: 2 protons) (rxn14423_c0)
   Menaquinol 8 [cytosol] + cytochrome-aa-ox [cytosol] -> 2 H+ [extracellular space] + Menaquinone 8 [cytosol] + cytochrome-aa-red [cytosol]

Genes: ERJ84908.1, ERJ84907.1, ERJ80864.1, ERJ81398.1, ERJ83545.1, ERJ82900.1, ERJ82601.1, ERJ84521.1, ERJ84315.1, ERJ79523.1, ERJ84523.1, ERJ79758.1, ERJ85252.1, ERJ79759.1, ERJ85131.1, ERJ81623.1, ERJ83531.1, ERJ84540.1, ERJ85206.1, ERJ85207.1, ERJ85203.1, ERJ85205.1, ERJ85204.1, ERJ80178.1, ERJ80177.1, ERJ82598.1, ERJ85138.1, ERJ82898.1, ERJ85137.1, ERJ84002.1, ERJ83352.1, ERJ82899.1, ERJ82897.1, ERJ83320.1, ERJ83319.1, ERJ82264.1, ERJ85171.1, ERJ81345.1, ERJ83414.1, ERJ83718.1, ERJ81966.1, ERJ84912.1, ERJ82262.1, ERJ80810.1, ERJ84909.1, ERJ82693.1, ERJ82691.1, ERJ80216.1, ERJ80167.1, ERJ84524.1, ERJ84200.1, ERJ80168.1, ERJ84525.1, ERJ83250.1, ERJ85218.1, ERJ85213.1, ERJ85217.1, ERJ80488.1, ERJ84541.1, ERJ83427.1, ERJ79751.1, ERJ80364.1, ERJ80366.1, ERJ80363.1, ERJ80365.1, ERJ84024.1, ERJ80370.1